Sulfur cycle - Bacillus subtilis subsp. subtilis JH642
KEGG pathway bsul01320
Organism: Bacillus subtilis subsp. subtilis JH642 (Prokaryotes > Bacteria > Bacilli > Bacillus)
Projected from a reference pathway through KEGG orthologs, so not all of it need apply to this organism.
Class: Pathway map

Sulfur is one of the six most common chemical elements CHNOPS that constitute living organisms. This map shows a biogeochemical cycle of sulfur compounds and how different microorganisms are responsible for chemical transformations under different environments including atmospheric, hydrospheric and lithospheric environments. Details of chemical reactions and responsible enzymes are shown in map00920 for Sulfur metabolism. Here chemical transformations are represented by KEGG modules, including sulfur reduction from elemental sulfur to hydrogen sulfide by sulfur-reducing bacteria and archaea, sulfide oxidation from hydrogen sulfide to elemental sulfur by sulfur-oxidizing phototrophs, sulfur oxidataion from thiosulfate to sulfate by sulfur-oxidizing chemotrophs, dissimilatory sulfate reduction by sulfate-reducing bacteria and archaea, and assimilatory sulfate reduction by both prokaryotes and eukaryotes excluding animals.

Assimilatory sulfate reduction, sulfate => H2S (module M00176, complete in this genome)
1. Sulfate => Adenylyl sulfate. ATP + Sulfate <=> Diphosphate + Adenylyl sulfate (R00529, EC 2.7.7.4). Catalysed by sulfate adenylyltransferase: yitA (BSUA_01189), sat (BSUA_01690).
2. Adenylyl sulfate => 3'-Phosphoadenylyl sulfate. ATP + Adenylyl sulfate <=> ADP + 3'-Phosphoadenylyl sulfate (R00509, EC 2.7.1.25). Catalysed by adenylylsulfate kinase: yisZ (BSUA_01188), cysC (BSUA_01691).
3. 3'-Phosphoadenylyl sulfate => Sulfite. Thioredoxin + 3'-Phosphoadenylyl sulfate <=> Thioredoxin disulfide + Sulfite + Adenosine 3',5'-bisphosphate (R02021, EC 1.8.4.8). Catalysed by phosphoadenosine phosphosulfate reductase: yitB (BSUA_01190), cysH (BSUA_01688).
4. Sulfite => Hydrogen sulfide. Hydrogen sulfide + 3 NADP+ + 3 H2O <=> Sulfite + 3 NADPH + 3 H+ (R00858, EC 1.8.1.2). Catalysed by sulfite reductase (NADPH) flavoprotein alpha-component: cysJ (BSUA_03572); sulfite reductase (NADPH) hemoprotein beta-component: cysI (BSUA_03571).

Further reactions
* Hydrogen sulfide => L-Cysteine. O-Acetyl-L-serine + Hydrogen sulfide <=> L-Cysteine + Acetate (R00897, EC 2.5.1.47). Catalysed by cysteine synthase: cysK (BSUA_00086), ytkP (BSUA_03188).

Modules complete in this genome
* Cysteine biosynthesis, serine => cysteine (M00021)
* Assimilatory sulfate reduction, sulfate => H2S (M00176)
